5-hydroxybenzimidazolyl adenosylcobamide biosynthesis from adenosylcobinamide-GDP in an organism or community that the file does not name
Subsystem of ecoli_k12 (kshitijtandon/fisabio-gapseq-workshop), a genome-scale metabolic model of an organism or community that the file does not name. It holds 6 reactions and 3 genes.

reaction | equation | compartment | EC | gene rule | PMID
rxn02897_c0: Nicotinate-nucleotide:dimethylbenzimidazole phospho-D-ribosyltransferase | Nicotinate ribonucleotide + Dimethylbenzimidazole <-> H+ + Niacin + alpha-Ribazole 5'-phosphate | cytosol | 2.4.2.21 | NP_416495.1 | -
rxn03150_c0: alpha-ribazole 5-phosphate phosphatase | H2O + alpha-Ribazole 5'-phosphate -> Phosphate + alpha-Ribazole | cytosol | 3.1.3.73 | NP_415171.1 | -
rxn03538_c0: Adenosylcobalamin 5'-phosphate synthase | alpha-Ribazole + Adenosylcobinamide-GDP <-> H+ + GMP + Calomide | cytosol | 2.7.8.26 | NP_416496.1 | -
rxn10582_c0: Nicotinate-nucleotide 5-hydroxybenzimidazole phosphoribosyltransferase | Nicotinate ribonucleotide + 5-hydroxybenzimidazole -> H+ + Niacin + N1-(5-Phospho-alpha-D-ribosyl)-5-hydroxybenzimidazole | cytosol | 2.4.2.21 | NP_416495.1 | -
rxn46006_c0: adenosylcobinamide-GDP ribazoletransferase | Adenosylcobinamide-GDP + N1-(5-Phospho-alpha-D-ribosyl)-5-hydroxybenzimidazole -> H+ + GMP + Coalpha-[alpha-(5-hydroxybenzimidazolyl)]-Cobeta-adenosylcobamide 5'-phosphate | cytosol | 2.7.8.26 | NP_416496.1 | -
rxn48494_c0: adenosylcobalamin/?-ribazole phosphatase | H2O + Coalpha-[alpha-(5-hydroxybenzimidazolyl)]-Cobeta-adenosylcobamide 5'-phosphate -> Phosphate + Coalpha-[alpha-(5-hydroxybenzimidazolyl)]-Cobeta-adenosylcobamide | cytosol | 3.1.3.73 | NP_415171.1 | -

Genes: NP_416495.1, NP_415171.1, NP_416496.1